# Biosynthesis of secondary metabolites - Devosia sp. H5989 (part 2 of 2)
KEGG pathway deq01110
Organism: Devosia sp. H5989 (Prokaryotes > Bacteria > Alphaproteobacteria > Devosia)
Derived from the reference map by orthology, which does not show that the pathway is active here.

## Further reactions
- Malonyl-CoA <=> Dodecanoyl-[acyl-carrier protein]. Malonyl-CoA + Acetyl-CoA <=> Dodecanoyl-[acyl-carrier protein] (R11671). Catalysed by 3-oxoacyl-[acyl-carrier protein] reductase: XM25_00175, XM25_03525, XM25_04925, XM25_07110, XM25_12525, fabG (XM25_22190); enoyl-[acyl-carrier protein] reductase I: XM25_01725; [acyl-carrier-protein] S-malonyltransferase: XM25_04920.
- 4-Hydroxybenzoyl-CoA <=> 4-Hydroxybenzoate. 4-Hydroxybenzoyl-CoA + H2O <=> 4-Hydroxybenzoate + CoA (R01301, EC 3.1.2.23). Catalysed by 4-hydroxybenzoyl-CoA thioesterase: XM25_21580.
- L-Aspartate <=> Oxaloacetate. L-Aspartate + 2-Oxoglutarate <=> Oxaloacetate + L-Glutamate (R00355, EC 2.6.1.1). Catalysed by aspartate aminotransferase: XM25_12040, XM25_21675; aspartate aminotransferase: XM25_00455, XM25_18600.
- Oxaloacetate <=> Phosphoenolpyruvate. ATP + Oxaloacetate <=> ADP + Phosphoenolpyruvate + CO2 (R00341, EC 4.1.1.49). Catalysed by phosphoenolpyruvate carboxykinase (ATP): XM25_20155.
- Phosphoenolpyruvate + Glycerone <=> Pyruvate + Glycerone phosphate (R01012, EC 2.7.1.121). Catalysed by phosphoenolpyruvate---glycerone phosphotransferase subunit DhaK: XM25_02105.
- Pyruvate <=> Phosphoenolpyruvate. ATP + Pyruvate + H2O <=> AMP + Phosphoenolpyruvate + Orthophosphate (R00199, EC 2.7.9.2). Catalysed by pyruvate, water dikinase: XM25_08575.
- Pyruvate <=> Phosphoenolpyruvate. ATP + Pyruvate <=> ADP + Phosphoenolpyruvate (R00200, EC 2.7.1.40). Catalysed by pyruvate kinase: XM25_19310.
- Pyruvate <=> Acetyl-CoA. Pyruvate + CoA + NAD+ <=> Acetyl-CoA + CO2 + NADH + H+ (R00209, EC 1.2.1.104). Catalysed by pyruvate dehydrogenase E1 component subunit alpha: XM25_06745; pyruvate dehydrogenase E1 component subunit beta: XM25_06740; dihydrolipoyl dehydrogenase: XM25_06725, XM25_17270; pyruvate dehydrogenase E2 component (dihydrolipoyllysine-residue acetyltransferase): XM25_06735.
- 3,4-Dihydroxy-L-phenylalanine <=> Dopamine. 3,4-Dihydroxy-L-phenylalanine <=> Dopamine + CO2 (R02080, EC 4.1.1.28). Catalysed by aromatic-L-amino-acid/L-tryptophan decarboxylase: XM25_03645.
- L-Tyrosine <=> 3-(4-Hydroxyphenyl)pyruvate. L-Tyrosine + 2-Oxoglutarate <=> 3-(4-Hydroxyphenyl)pyruvate + L-Glutamate (R00734, EC 2.6.1.1, 2.6.1.9). Catalysed by aspartate aminotransferase: XM25_12040, XM25_21675; aspartate aminotransferase: XM25_00455, XM25_18600; histidinol-phosphate aminotransferase: XM25_10710, XM25_16830.
- L-Tyrosine <=> Tyramine. L-Tyrosine <=> Tyramine + CO2 (R00736, EC 4.1.1.28). Catalysed by aromatic-L-amino-acid/L-tryptophan decarboxylase: XM25_03645.
- Dimethylallyl diphosphate <=> tRNA containing 6-isopentenyladenosine. Dimethylallyl diphosphate + tRNA adenine <=> Diphosphate + tRNA containing 6-isopentenyladenosine (R01122, EC 2.5.1.75). Catalysed by tRNA dimethylallyltransferase: XM25_10920.
- Dimethylallyl diphosphate <=> 1-Hydroxy-2-methyl-2-butenyl 4-diphosphate. Dimethylallyl diphosphate + 2 Oxidized ferredoxin + H2O <=> 1-Hydroxy-2-methyl-2-butenyl 4-diphosphate + 2 Reduced ferredoxin + 2 H+ (R08210, EC 1.17.7.4). Catalysed by 4-hydroxy-3-methylbut-2-en-1-yl diphosphate reductase: ispH.
- Menaquinone <=> Menaquinol. Menaquinone + H+ + NADH <=> Menaquinol + NAD+ (R02964, EC 1.6.5.2). Catalysed by NAD(P)H dehydrogenase (quinone): XM25_10780; NAD(P)H dehydrogenase (quinone): XM25_07210.
- Isochorismate <=> Salicylate. Isochorismate <=> Salicylate + Pyruvate (R06602, EC 4.2.99.21). Catalysed by isochorismate pyruvate lyase: XM25_09130.
- Phylloquinol <=> Phylloquinone. Phylloquinone + NADH + H+ <=> Phylloquinol + NAD+ (R03816, EC 1.6.5.2). Catalysed by NAD(P)H dehydrogenase (quinone): XM25_10780; NAD(P)H dehydrogenase (quinone): XM25_07210.
- Diacetyl <=> (S)-Acetoin. Diacetyl + NADH + H+ <=> (S)-Acetoin + NAD+ (R09078, EC 1.1.1.304). Catalysed by meso-butanediol dehydrogenase / (S,S)-butanediol dehydrogenase / diacetyl reductase: XM25_03460.
- 2-Oxoglutarate <=> Succinyl-CoA. 2-Oxoglutarate + CoA + NAD+ <=> Succinyl-CoA + CO2 + NADH + H+ (R08549, EC 1.2.1.105). Catalysed by 2-oxoglutarate dehydrogenase E1 component: sucA (XM25_17290); dihydrolipoyl dehydrogenase: XM25_06725, XM25_17270; 2-oxoglutarate dehydrogenase E2 component (dihydrolipoamide succinyltransferase): XM25_17285.
- L-Glutamate <=> 2-Oxoglutarate. 2 L-Glutamate + NADP+ <=> L-Glutamine + 2-Oxoglutarate + NADPH + H+ (R00114, EC 1.4.1.13). Catalysed by glutamate synthase (NADPH) large chain: XM25_14660; glutamate synthase (NADPH) small chain: gltD (XM25_14670).
- L-Glutamate <=> L-Glutamyl 5-phosphate. ATP + L-Glutamate <=> ADP + L-Glutamyl 5-phosphate (R00239, EC 2.7.2.11). Catalysed by glutamate 5-kinase: XM25_16315.
- L-Glutamate <=> N-Acetyl-L-glutamate. Acetyl-CoA + L-Glutamate <=> CoA + N-Acetyl-L-glutamate (R00259, EC 2.3.1.1). Catalysed by glutamate N-acetyltransferase / amino-acid N-acetyltransferase: XM25_15585; N-acetylglutamate synthase: XM25_16055.
- N-Acetyl-L-glutamate <=> N-Acetyl-L-glutamate 5-phosphate. ATP + N-Acetyl-L-glutamate <=> ADP + N-Acetyl-L-glutamate 5-phosphate (R02649, EC 2.7.2.8). Catalysed by acetylglutamate kinase: XM25_20315.
- L-Glutamate + L-Aspartate 4-semialdehyde <=> 2-Oxoglutarate + L-2,4-Diaminobutanoate (R06977, EC 2.6.1.76). Catalysed by diaminobutyrate-2-oxoglutarate transaminase: XM25_02175.
- Uroporphyrinogen I <=> Coproporphyrinogen I. Uroporphyrinogen I <=> Coproporphyrinogen I + 4 CO2 (R04972, EC 4.1.1.37). Catalysed by uroporphyrinogen decarboxylase: XM25_17645.
- Heme <=> Heme O. Heme + H2O + trans,trans-Farnesyl diphosphate <=> Heme O + Diphosphate (R07411, EC 2.5.1.141). Catalysed by heme o synthase: XM25_01405.
- Heme O <=> Heme A. Heme O + H2O + 2 Acceptor <=> Heme A + 2 Reduced acceptor (R07412, EC 1.17.99.9). Catalysed by heme a synthase: XM25_05725.
- Heme <=> Biliverdin-IX-delta. Heme + 3 Reduced acceptor + 3 Oxygen <=> Biliverdin-IX-delta + CO + Fe2+ + 3 Acceptor + 3 H2O (R11816, EC 1.14.99.58). Catalysed by heme oxygenase (biliverdin-IX-beta and delta-forming): XM25_03560.
- 3-Phospho-D-glycerate <=> 3-Phospho-D-glyceroyl phosphate. ATP + 3-Phospho-D-glycerate <=> ADP + 3-Phospho-D-glyceroyl phosphate (R01512, EC 2.7.2.3). Catalysed by phosphoglycerate kinase: pgk (XM25_03235), pgk (XM25_14335).
- 3-Phospho-D-glycerate <=> 3-Phosphonooxypyruvate. 3-Phospho-D-glycerate + NAD+ <=> 3-Phosphonooxypyruvate + NADH + H+ (R01513, EC 1.1.1.95). Catalysed by D-3-phosphoglycerate dehydrogenase / 2-oxoglutarate reductase: XM25_13920.
- L-Serine <=> Pyruvate. L-Serine <=> Pyruvate + Ammonia (R00220, EC 4.3.1.17, 4.3.1.19). Catalysed by L-serine dehydratase: XM25_02455; threonine dehydratase: XM25_06330.
- L-Serine <=> O-Phospho-L-serine. O-Phospho-L-serine + H2O <=> L-Serine + Orthophosphate (R00582, EC 3.1.3.3). Catalysed by phosphoserine phosphatase: XM25_10925.
- O-Phospho-L-serine <=> 3-Phosphonooxypyruvate. O-Phospho-L-serine + 2-Oxoglutarate <=> 3-Phosphonooxypyruvate + L-Glutamate (R04173, EC 2.6.1.52). Catalysed by phosphoserine aminotransferase: XM25_13925.
- L-Cystathionine <=> L-Homocysteine. L-Cystathionine + H2O <=> L-Homocysteine + Ammonia + Pyruvate (R01286, EC 4.4.1.13). Catalysed by cysteine-S-conjugate beta-lyase: XM25_07640.
- L-Homocysteine <=> L-Methionine. 5-Methyltetrahydrofolate + L-Homocysteine <=> Tetrahydrofolate + L-Methionine (R00946, EC 2.1.1.13). Catalysed by 5-methyltetrahydrofolate--homocysteine methyltransferase: XM25_06215.
- 2-(2'-Methylthio)ethylmalic acid <=> 3-(2'-Methylthio)ethylmalic acid (R08620, EC 4.2.1.170). Catalysed by 3-isopropylmalate/(R)-2-methylmalate dehydratase large subunit: XM25_17170.
- 2-Oxo-5-methylthiopentanoic acid <=> Homomethionine. 2-Oxo-5-methylthiopentanoic acid + L-Amino acid <=> Homomethionine + 2-Oxo acid (R08622, EC 2.6.1.-). Catalysed by branched-chain amino acid aminotransferase: XM25_12230.
- D-Glycerate <=> 2-Phospho-D-glycerate. D-Glycerate + ATP <=> 2-Phospho-D-glycerate + ADP (R08572, EC 2.7.1.165). Catalysed by glycerate 2-kinase: XM25_21320.
- 2-Phospho-D-glycerate <=> Phosphoenolpyruvate. 2-Phospho-D-glycerate <=> Phosphoenolpyruvate + H2O (R00658, EC 4.2.1.11). Catalysed by enolase 1/2/3: eno (XM25_06765).
- 2-Phospho-D-glycerate <=> 3-Phospho-D-glycerate (R01518, EC 5.4.2.11). Catalysed by 2,3-bisphosphoglycerate-dependent phosphoglycerate mutase: XM25_17750.
- Ammonia <=> L-Glutamine. L-Glutamine + H2O <=> L-Glutamate + Ammonia (R00256, EC 3.5.1.2, 6.3.5.5). Catalysed by carbamoyl-phosphate synthase large subunit: XM25_11965; carbamoyl-phosphate synthase small subunit: XM25_11900; phosphoribosylformylglycinamidine synthase subunit PurQ / glutaminase: XM25_10100.
- L-Proline <=> (S)-1-Pyrroline-5-carboxylate. L-Proline + NAD+ <=> (S)-1-Pyrroline-5-carboxylate + NADH + H+ (R01248, EC 1.5.1.2). Catalysed by pyrroline-5-carboxylate reductase: XM25_06475, XM25_12250.
- L-Proline <=> (S)-1-Pyrroline-5-carboxylate. L-Proline + NADP+ <=> (S)-1-Pyrroline-5-carboxylate + NADPH + H+ (R01251, EC 1.5.1.2). Catalysed by pyrroline-5-carboxylate reductase: XM25_06475, XM25_12250.
- L-Proline <=> (S)-1-Pyrroline-5-carboxylate. L-Proline + Quinone <=> (S)-1-Pyrroline-5-carboxylate + Hydroquinone (R01253, EC 1.5.5.2). Catalysed by RHH-type transcriptional regulator, proline utilization regulon repressor / proline dehydrogenase / delta 1-pyrroline-5-carboxylate dehydrogenase: putA (XM25_20420).
- ATP + Glycerol <=> ADP + sn-Glycerol 3-phosphate (R00847, EC 2.7.1.30). Catalysed by glycerol kinase: XM25_00380.
- Links D-Glyceraldehyde and D-Glycerate. D-Glyceraldehyde + NAD+ + H2O <=> D-Glycerate + NADH + H+ (R01752, EC 1.2.1.3). Catalysed by aldehyde dehydrogenase (NAD+): XM25_19245, XM25_22185.
- Phosphatidate <=> CDP-diacylglycerol. CTP + Phosphatidate <=> Diphosphate + CDP-diacylglycerol (R01799, EC 2.7.7.41). Catalysed by phosphatidate cytidylyltransferase: XM25_05960.
- Phosphatidate <=> 1-Acyl-sn-glycerol 3-phosphate. Phosphatidate + CoA <=> 1-Acyl-sn-glycerol 3-phosphate + Acyl-CoA (R02241, EC 2.3.1.51). Catalysed by 1-acyl-sn-glycerol-3-phosphate acyltransferase: XM25_16855.
- ADP <=> ATP. ATP + NDP <=> ADP + Nucleoside triphosphate (R00331, EC 2.7.4.6). Catalysed by nucleoside-diphosphate kinase: ndk (XM25_05045).
- L-Ornithine <=> L-Glutamate 5-semialdehyde. L-Ornithine + 2-Oxoglutarate <=> L-Glutamate 5-semialdehyde + L-Glutamate (R00667, EC 2.6.1.13). Catalysed by ornithine--oxo-acid transaminase: rocD (XM25_15015).
- L-Glutamate 5-semialdehyde <=> L-Glutamyl 5-phosphate. L-Glutamate 5-semialdehyde + Orthophosphate + NADP+ <=> L-Glutamyl 5-phosphate + NADPH + H+ (R03313, EC 1.2.1.41). Catalysed by glutamate-5-semialdehyde dehydrogenase: proA (XM25_16320).
- N-Acetyl-L-glutamate 5-semialdehyde <=> N-Acetyl-L-glutamate 5-phosphate. N-Acetyl-L-glutamate 5-semialdehyde + Orthophosphate + NADP+ <=> N-Acetyl-L-glutamate 5-phosphate + NADPH + H+ (R03443, EC 1.2.1.38). Catalysed by N-acetyl-gamma-glutamyl-phosphate reductase: XM25_17445.
- L-Ornithine <=> Putrescine. L-Ornithine <=> Putrescine + CO2 (R00670, EC 4.1.1.17). Catalysed by ornithine decarboxylase: XM25_09455.
- sn-Glycerol 3-phosphate <=> Glycerone phosphate. sn-Glycerol 3-phosphate + NAD+ <=> Glycerone phosphate + NADH + H+ (R00842, EC 1.1.1.94). Catalysed by glycerol-3-phosphate dehydrogenase (NAD(P)+): XM25_17120.
- sn-Glycerol 3-phosphate <=> Glycerone phosphate. sn-Glycerol 3-phosphate + NADP+ <=> Glycerone phosphate + NADPH + H+ (R00844, EC 1.1.1.94). Catalysed by glycerol-3-phosphate dehydrogenase (NAD(P)+): XM25_17120.
- sn-Glycerol 3-phosphate <=> Glycerone phosphate. sn-Glycerol 3-phosphate + FAD <=> Glycerone phosphate + FADH2 (R00848, EC 1.1.5.3). Catalysed by glycerol-3-phosphate dehydrogenase: XM25_00385.
- sn-Glycerol 3-phosphate <=> 1-Acyl-sn-glycerol 3-phosphate. Acyl phosphate + sn-Glycerol 3-phosphate <=> 1-Acyl-sn-glycerol 3-phosphate + Orthophosphate (R12241, EC 2.3.1.275). Catalysed by acyl phosphate:glycerol-3-phosphate acyltransferase: PlsY (XM25_09195).
- D-Ribulose 5-phosphate <=> D-Xylulose 5-phosphate (R01529, EC 5.1.3.1). Catalysed by ribulose-phosphate 3-epimerase: XM25_03260, XM25_10060.
- 2-Polyprenyl-6-methoxyphenol <=> 2-Polyprenyl-6-methoxy-1,4-benzoquinone. 2-Polyprenyl-6-methoxyphenol + Oxygen <=> 2-Polyprenyl-6-methoxy-1,4-benzoquinone + H2O (R08773, EC 1.14.13.-). Catalysed by 2-octaprenyl-6-methoxyphenol hydroxylase: XM25_06145, XM25_17540.
- 2-Polyprenyl-6-methoxy-1,4-benzoquinone <=> 2-Polyprenyl-3-methyl-6-methoxy-1,4-benzoquinone. 2-Polyprenyl-6-methoxy-1,4-benzoquinone + S-Adenosyl-L-methionine <=> 2-Polyprenyl-3-methyl-6-methoxy-1,4-benzoquinone + S-Adenosyl-L-homocysteine (R08774). Catalysed by demethylmenaquinone methyltransferase / 2-methoxy-6-polyprenyl-1,4-benzoquinol methylase: UbiE.
- D-Fructose 6-phosphate <=> D-Fructose 1,6-bisphosphate. ATP + D-Fructose 6-phosphate <=> ADP + D-Fructose 1,6-bisphosphate (R00756, EC 2.7.1.11). Catalysed by 6-phosphofructokinase 2: XM25_08590.
- D-Fructose 1,6-bisphosphate <=> Glycerone phosphate + D-Glyceraldehyde 3-phosphate (R01068, EC 4.1.2.13). Catalysed by fructose-bisphosphate aldolase, class I: XM25_14340; fructose-bisphosphate aldolase, class II: XM25_03240; fructose-bisphosphate aldolase, class I: XM25_08595.
- D-Glyceraldehyde 3-phosphate <=> Glycerone phosphate (R01015, EC 5.3.1.1). Catalysed by triosephosphate isomerase (TIM): XM25_06100.
- D-Glyceraldehyde 3-phosphate <=> 3-Phospho-D-glyceroyl phosphate. D-Glyceraldehyde 3-phosphate + Orthophosphate + NAD+ <=> 3-Phospho-D-glyceroyl phosphate + NADH + H+ (R01061, EC 1.2.1.12). Catalysed by glyceraldehyde 3-phosphate dehydrogenase (phosphorylating): gapA (XM25_14325).
- D-Glyceraldehyde 3-phosphate + D-Fructose 6-phosphate <=> D-Erythrose 4-phosphate + D-Xylulose 5-phosphate. D-Fructose 6-phosphate + D-Glyceraldehyde 3-phosphate <=> D-Erythrose 4-phosphate + D-Xylulose 5-phosphate (R01067, EC 2.2.1.1). Catalysed by transketolase: XM25_14320.
- D-Glyceraldehyde 3-phosphate + Sedoheptulose 7-phosphate <=> D-Xylulose 5-phosphate + D-Ribose 5-phosphate. Sedoheptulose 7-phosphate + D-Glyceraldehyde 3-phosphate <=> D-Ribose 5-phosphate + D-Xylulose 5-phosphate (R01641, EC 2.2.1.1). Catalysed by transketolase: XM25_14320.
- D-Ribose 5-phosphate <=> 5-Phospho-alpha-D-ribose 1-diphosphate. ATP + D-Ribose 5-phosphate <=> AMP + 5-Phospho-alpha-D-ribose 1-diphosphate (R01049, EC 2.7.6.1). Catalysed by ribose-phosphate pyrophosphokinase: XM25_12285.
- D-Ribose 5-phosphate <=> D-Ribulose 5-phosphate (R01056, EC 5.3.1.6). Catalysed by ribose 5-phosphate isomerase A: XM25_03030.
- D-Glyceraldehyde 3-phosphate + Sedoheptulose 7-phosphate <=> D-Erythrose 4-phosphate + D-Fructose 6-phosphate. Sedoheptulose 7-phosphate + D-Glyceraldehyde 3-phosphate <=> D-Erythrose 4-phosphate + D-Fructose 6-phosphate (R08575, EC 2.2.1.2). Catalysed by transaldolase: XM25_00460.
- D-Fructose 6-phosphate <=> D-Fructose 1,6-bisphosphate. D-Fructose 1,6-bisphosphate + H2O <=> D-Fructose 6-phosphate + Orthophosphate (R00762, EC 3.1.3.11). Catalysed by fructose-1,6-bisphosphatase I: XM25_03225; fructose-1,6-bisphosphatase II / sedoheptulose-1,7-bisphosphatase: glpX (XM25_05765).
- 2-Oxoadipate <=> Glutaryl-CoA. 2-Oxoadipate + CoA + NAD+ <=> Glutaryl-CoA + CO2 + NADH + H+ (R01933, EC 1.2.1.-). Catalysed by dihydrolipoyl dehydrogenase: XM25_06725, XM25_17270; 2-oxoglutarate dehydrogenase E2 component (dihydrolipoamide succinyltransferase): XM25_17285.
- Deacetylcephalosporin C <=> Cephalosporin C. Cephalosporin C + H2O <=> Deacetylcephalosporin C + Acetate (R03062, EC 3.1.1.41). Catalysed by cephalosporin-C deacetylase: XM25_11550.
- Indole <=> L-Tryptophan. L-Serine + Indole <=> L-Tryptophan + H2O (R00674, EC 4.2.1.20). Catalysed by tryptophan synthase alpha chain: trpA; tryptophan synthase beta chain: XM25_19485.
- L-Arginine <=> Urea + L-Ornithine. L-Arginine + H2O <=> L-Ornithine + Urea (R00551, EC 3.5.3.1). Catalysed by arginase: XM25_15010.
- Propanoyl-CoA <=> (S)-Methylmalonyl-CoA. ATP + Propanoyl-CoA + HCO3- <=> ADP + Orthophosphate + (S)-Methylmalonyl-CoA (R01859, EC 6.4.1.3). Catalysed by propionyl-CoA carboxylase alpha subunit: XM25_12480; propionyl-CoA carboxylase beta subunit: XM25_12490.
- Prephenate <=> 3-(4-Hydroxyphenyl)pyruvate. Prephenate + NAD+ <=> 3-(4-Hydroxyphenyl)pyruvate + CO2 + NADH + H+ (R01728, EC 1.3.1.12). Catalysed by cyclohexadieny/prephenate dehydrogenase: XM25_16835.
- Isocitrate <=> Oxalosuccinate. Isocitrate + NADP+ <=> Oxalosuccinate + NADPH + H+ (R01899, EC 1.1.1.42). Catalysed by isocitrate dehydrogenase: XM25_10245.
- Oxalosuccinate <=> 2-Oxoglutarate. Oxalosuccinate <=> 2-Oxoglutarate + CO2 (R00268, EC 1.1.1.42). Catalysed by isocitrate dehydrogenase: XM25_10245.
- (S)-Malate <=> Fumarate. (S)-Malate <=> Fumarate + H2O (R01082, EC 4.2.1.2). Catalysed by fumarate hydratase, class II: fumC (XM25_16870).
- D-Glucose 1-phosphate <=> alpha-D-Glucose 6-phosphate (R00959, EC 5.4.2.2). Catalysed by phosphoglucomutase: XM25_11470.
- alpha-D-Glucose 6-phosphate <=> beta-D-Glucose 6-phosphate (R02739, EC 5.3.1.9). Catalysed by glucose-6-phosphate isomerase: XM25_06840.
- beta-D-Glucose 6-phosphate <=> D-Glucono-1,5-lactone 6-phosphate. beta-D-Glucose 6-phosphate + NADP+ <=> D-Glucono-1,5-lactone 6-phosphate + NADPH + H+ (R02736, EC 1.1.1.363, 1.1.1.49). Catalysed by glucose-6-phosphate 1-dehydrogenase: XM25_19405.
- D-Glucono-1,5-lactone 6-phosphate <=> 6-Phospho-D-gluconate. D-Glucono-1,5-lactone 6-phosphate + H2O <=> 6-Phospho-D-gluconate (R02035, EC 3.1.1.31). Catalysed by 6-phosphogluconolactonase: XM25_19400.
- 6-Phospho-D-gluconate <=> D-Ribulose 5-phosphate. 6-Phospho-D-gluconate + NADP+ <=> D-Ribulose 5-phosphate + CO2 + NADPH + H+ (R01528, EC 1.1.1.44). Catalysed by 6-phosphogluconate dehydrogenase: XM25_09965.
- 6-Phospho-D-gluconate <=> D-Ribulose 5-phosphate. 6-Phospho-D-gluconate + NAD+ <=> D-Ribulose 5-phosphate + CO2 + NADH + H+ (R10221, EC 1.1.1.343). Catalysed by 6-phosphogluconate dehydrogenase: XM25_09965.
- beta-D-Glucose 6-phosphate <=> D-Glucono-1,5-lactone 6-phosphate. beta-D-Glucose 6-phosphate + NAD+ <=> D-Glucono-1,5-lactone 6-phosphate + NADH + H+ (R10907, EC 1.1.1.363). Catalysed by glucose-6-phosphate 1-dehydrogenase: XM25_19405.
- alpha-D-Glucose 6-phosphate <=> beta-D-Fructose 6-phosphate (R02740, EC 5.3.1.9). Catalysed by glucose-6-phosphate isomerase: XM25_06840.
- alpha-D-Glucose 6-phosphate <=> D-Fructose 6-phosphate (R13199, EC 5.3.1.9). Catalysed by glucose-6-phosphate isomerase: XM25_06840.
- D-Glucose 1-phosphate <=> D-Glucose 6-phosphate (R08639, EC 5.4.2.2). Catalysed by phosphoglucomutase: XM25_11470.
- D-Glucose 6-phosphate <=> D-Glucose. ATP + D-Glucose <=> ADP + D-Glucose 6-phosphate (R00299, EC 2.7.1.2). Catalysed by glucokinase: XM25_08580.
- D-Glucono-1,5-lactone <=> D-Gluconic acid. D-Glucono-1,5-lactone + H2O <=> D-Gluconic acid (R01519, EC 3.1.1.17). Catalysed by gluconolactonase: XM25_14920.
- D-Gluconic acid <=> 6-Phospho-D-gluconate. ATP + D-Gluconic acid <=> ADP + 6-Phospho-D-gluconate (R01737, EC 2.7.1.12). Catalysed by gluconokinase: XM25_09975.
- D-Glucose 6-phosphate <=> D-Fructose 6-phosphate (R00771, EC 5.3.1.9). Catalysed by glucose-6-phosphate isomerase: XM25_06840.
- 1D-myo-Inositol 3-phosphate <=> myo-Inositol. 1D-myo-Inositol 3-phosphate + H2O <=> myo-Inositol + Orthophosphate (R01187, EC 3.1.3.25). Catalysed by myo-inositol-1(or 4)-monophosphatase: XM25_01210, XM25_01220, XM25_08990, XM25_14355.
- myo-Inositol <=> 2,4,6/3,5-Pentahydroxycyclohexanone. myo-Inositol + NAD+ <=> 2,4,6/3,5-Pentahydroxycyclohexanone + NADH + H+ (R01183, EC 1.1.1.18). Catalysed by myo-inositol 2-dehydrogenase / D-chiro-inositol 1-dehydrogenase: XM25_16740.
- Starch <=> D-Glucose 1-phosphate. Starch + Orthophosphate <=> Amylose + D-Glucose 1-phosphate (R02111, EC 2.4.1.1). Catalysed by glycogen phosphorylase: XM25_11490.
- L-Homoserine <=> O-Succinyl-L-homoserine. Succinyl-CoA + L-Homoserine <=> CoA + O-Succinyl-L-homoserine (R01777, EC 2.3.1.46). Catalysed by homoserine O-succinyltransferase/O-acetyltransferase: XM25_10495.
- Succinate <=> Succinyl-CoA. ATP + Succinate + CoA <=> ADP + Orthophosphate + Succinyl-CoA (R00405, EC 6.2.1.5). Catalysed by succinyl-CoA synthetase alpha subunit: XM25_17295; succinyl-CoA synthetase beta subunit: sucC (XM25_17305).
- Succinate <=> Fumarate. Quinone + Succinate <=> Hydroquinone + Fumarate (R02164, EC 1.3.5.1). Catalysed by succinate dehydrogenase flavoprotein subunit: XM25_17345; succinate dehydrogenase iron-sulfur subunit: XM25_17330; succinate dehydrogenase cytochrome b subunit: XM25_17355; succinate dehydrogenase membrane anchor subunit: XM25_17350.
- L-Threonine <=> Glycine. L-Threonine <=> Glycine + Acetaldehyde (R00751, EC 4.1.2.48). Catalysed by threonine aldolase: XM25_11995.
- L-Threonine <=> 2-Oxobutanoate. L-Threonine <=> 2-Oxobutanoate + Ammonia (R00996, EC 4.3.1.19). Catalysed by threonine dehydratase: XM25_06330.
- Fe-coproporphyrin III <=> Coproporphyrin III. Fe-coproporphyrin III + 2 H+ <=> Coproporphyrin III + Fe2+ (R11329, EC 4.99.1.9). Catalysed by protoporphyrin/coproporphyrin ferrochelatase: hemH.
- Aminofructose 6-phosphate <=> Iminoerythrose 4-phosphate. Aminofructose 6-phosphate + D-Ribose 5-phosphate <=> Iminoerythrose 4-phosphate + Sedoheptulose 7-phosphate (R06590, EC 2.2.1.1). Catalysed by transketolase: XM25_14320.
- AMP <=> ADP. ATP + AMP <=> 2 ADP (R00127, EC 2.7.4.3). Catalysed by adenylate kinase: XM25_09485.
- IMP <=> 1-(5'-Phosphoribosyl)-5-formamido-4-imidazolecarboxamide. IMP + H2O <=> 1-(5'-Phosphoribosyl)-5-formamido-4-imidazolecarboxamide (R01127, EC 3.5.4.10). Catalysed by phosphoribosylaminoimidazolecarboxamide formyltransferase / IMP cyclohydrolase: purH (XM25_17160).
- IMP <=> Xanthosine 5'-phosphate. IMP + NAD+ + H2O <=> Xanthosine 5'-phosphate + NADH + H+ (R01130, EC 1.1.1.205). Catalysed by IMP dehydrogenase: XM25_04725.
- Xanthosine 5'-phosphate <=> Xanthine. Xanthosine 5'-phosphate + Diphosphate <=> Xanthine + 5-Phospho-alpha-D-ribose 1-diphosphate (R02142, EC 2.4.2.22, 2.4.2.8). Catalysed by hypoxanthine phosphoribosyltransferase: XM25_13415; xanthine phosphoribosyltransferase: XM25_10030.
- Xanthosine 5'-phosphate <=> Xanthosine. Xanthosine 5'-phosphate + H2O <=> Xanthosine + Orthophosphate (R02719, EC 3.1.3.5). Catalysed by 5'/3'-nucleotidase: XM25_07295; 5'-nucleotidase / UDP-sugar diphosphatase: XM25_12640.
- Xanthosine <=> Xanthine. Xanthosine + Orthophosphate <=> Xanthine + alpha-D-Ribose 1-phosphate (R02297, EC 2.4.2.1). Catalysed by purine-nucleoside phosphorylase: XM25_17455.
- Sulfate <=> Adenylyl sulfate. ATP + Sulfate <=> Diphosphate + Adenylyl sulfate (R00529, EC 2.7.7.4). Catalysed by bifunctional enzyme CysN/CysC: bifunctional enzyme CysN/CysC (XM25_07585); sulfate adenylyltransferase subunit 2: XM25_07590.
- L-Asparagine <=> L-Aspartate. ATP + L-Aspartate + L-Glutamine + H2O <=> AMP + Diphosphate + L-Asparagine + L-Glutamate (R00578, EC 6.3.5.4). Catalysed by asparagine synthase (glutamine-hydrolysing): XM25_18715, XM25_18735, XM25_18790.
- N-Acetylornithine <=> L-Ornithine. N-Acetylornithine + H2O <=> Acetate + L-Ornithine (R00669, EC 3.5.1.16). Catalysed by acetylornithine deacetylase: XM25_06245.
- Ethanol <=> Acetaldehyde. Ethanol + NADP+ <=> Acetaldehyde + NADPH + H+ (R00746, EC 1.1.1.2). Catalysed by alcohol dehydrogenase (NADP+): XM25_22390.
- 5-Phosphoribosylamine <=> 5-Phospho-alpha-D-ribose 1-diphosphate. 5-Phosphoribosylamine + Diphosphate + L-Glutamate <=> L-Glutamine + 5-Phospho-alpha-D-ribose 1-diphosphate + H2O (R01072, EC 2.4.2.14). Catalysed by amidophosphoribosyltransferase: XM25_04810.
- L-Leucine <=> 4-Methyl-2-oxopentanoate. L-Leucine + 2-Oxoglutarate <=> 4-Methyl-2-oxopentanoate + L-Glutamate (R01090, EC 2.6.1.42). Catalysed by branched-chain amino acid aminotransferase: XM25_12230.
- alpha-D-Glucose <=> beta-D-Glucose (R01602, EC 5.1.3.3). Catalysed by aldose 1-epimerase: XM25_18180.
- beta-D-Glucose <=> beta-D-Glucose 6-phosphate. ATP + beta-D-Glucose <=> ADP + beta-D-Glucose 6-phosphate (R01600, EC 2.7.1.2). Catalysed by glucokinase: XM25_08580.
- Apo-[acyl-carrier protein] <=> Acyl-carrier protein. CoA + Apo-[acyl-carrier protein] <=> Adenosine 3',5'-bisphosphate + Acyl-carrier protein (R01625, EC 2.7.8.7). Catalysed by holo-[acyl-carrier protein] synthase: XM25_05485.
- alpha-D-Glucose <=> alpha-D-Glucose 6-phosphate. ATP + alpha-D-Glucose <=> ADP + alpha-D-Glucose 6-phosphate (R01786, EC 2.7.1.2). Catalysed by glucokinase: XM25_08580.
- (S)-3-Hydroxybutanoyl-CoA <=> Acetoacetyl-CoA. (S)-3-Hydroxybutanoyl-CoA + NAD+ <=> Acetoacetyl-CoA + NADH + H+ (R01975, EC 1.1.1.35). Catalysed by 3-hydroxyacyl-CoA dehydrogenase / enoyl-CoA hydratase / 3-hydroxybutyryl-CoA epimerase: XM25_14550.
- N-Acetylornithine <=> N-Acetyl-L-glutamate 5-semialdehyde. N-Acetylornithine + 2-Oxoglutarate <=> N-Acetyl-L-glutamate 5-semialdehyde + L-Glutamate (R02283, EC 2.6.1.11). Catalysed by acetylornithine/N-succinyldiaminopimelate aminotransferase: XM25_22355.
- Prunasin <=> Mandelonitrile. Prunasin + H2O <=> Mandelonitrile + D-Glucose (R02558, EC 3.2.1.21). Catalysed by beta-glucosidase: XM25_15900; beta-glucosidase: XM25_00470.
- Prunasin <=> Amygdalin. Prunasin + D-Glucose <=> Amygdalin + H2O (R02985, EC 3.2.1.21). Catalysed by beta-glucosidase: XM25_15900; beta-glucosidase: XM25_00470.
- (S)-3-Hydroxybutanoyl-CoA <=> Crotonoyl-CoA. (S)-3-Hydroxybutanoyl-CoA <=> Crotonoyl-CoA + H2O (R03026, EC 4.2.1.17). Catalysed by 3-hydroxyacyl-CoA dehydrogenase / enoyl-CoA hydratase / 3-hydroxybutyryl-CoA epimerase: XM25_14550.
- (S,S)-Butane-2,3-diol <=> (S)-Acetoin. (S,S)-Butane-2,3-diol + NAD+ <=> (S)-Acetoin + NADH + H+ (R03707, EC 1.1.1.76). Catalysed by meso-butanediol dehydrogenase / (S,S)-butanediol dehydrogenase / diacetyl reductase: XM25_03460.
- 5-Phosphoribosylamine <=> 5'-Phosphoribosylglycinamide. ATP + 5-Phosphoribosylamine + Glycine <=> ADP + Orthophosphate + 5'-Phosphoribosylglycinamide (R04144, EC 6.3.4.13). Catalysed by phosphoribosylamine---glycine ligase: XM25_01010.
- 5'-Phosphoribosylglycinamide <=> 5'-Phosphoribosyl-N-formylglycinamide. 10-Formyltetrahydrofolate + 5'-Phosphoribosylglycinamide <=> Tetrahydrofolate + 5'-Phosphoribosyl-N-formylglycinamide (R04325, EC 2.1.2.2). Catalysed by phosphoribosylglycinamide formyltransferase 1: XM25_09100.
- 5'-Phosphoribosyl-N-formylglycinamide <=> 2-(Formamido)-N1-(5'-phosphoribosyl)acetamidine. ATP + 5'-Phosphoribosyl-N-formylglycinamide + L-Glutamine + H2O <=> ADP + Orthophosphate + 2-(Formamido)-N1-(5'-phosphoribosyl)acetamidine + L-Glutamate (R04463, EC 6.3.5.3). Catalysed by phosphoribosylformylglycinamidine synthase subunit PurS: PurS (XM25_10090); phosphoribosylformylglycinamidine synthase subunit PurQ / glutaminase: XM25_10100; phosphoribosylformylglycinamidine synthase subunit PurL: XM25_10110.
- 2-(Formamido)-N1-(5'-phosphoribosyl)acetamidine <=> Aminoimidazole ribotide. ATP + 2-(Formamido)-N1-(5'-phosphoribosyl)acetamidine <=> ADP + Orthophosphate + Aminoimidazole ribotide (R04208, EC 6.3.3.1). Catalysed by phosphoribosylformylglycinamidine cyclo-ligase: XM25_09090.
- Aminoimidazole ribotide <=> 5-Carboxyamino-1-(5-phospho-D-ribosyl)imidazole. ATP + Aminoimidazole ribotide + HCO3- <=> ADP + Orthophosphate + 5-Carboxyamino-1-(5-phospho-D-ribosyl)imidazole (R07404, EC 6.3.4.18). Catalysed by 5-(carboxyamino)imidazole ribonucleotide synthase: XM25_14425.
- 5-Carboxyamino-1-(5-phospho-D-ribosyl)imidazole <=> 1-(5-Phospho-D-ribosyl)-5-amino-4-imidazolecarboxylate (R07405, EC 5.4.99.18). Catalysed by 5-(carboxyamino)imidazole ribonucleotide mutase: purE (XM25_14420).
- 1-(5-Phospho-D-ribosyl)-5-amino-4-imidazolecarboxylate <=> 1-(5'-Phosphoribosyl)-5-amino-4-(N-succinocarboxamide)-imidazole. ATP + 1-(5-Phospho-D-ribosyl)-5-amino-4-imidazolecarboxylate + L-Aspartate <=> ADP + Orthophosphate + 1-(5'-Phosphoribosyl)-5-amino-4-(N-succinocarboxamide)-imidazole (R04591, EC 6.3.2.6). Catalysed by phosphoribosylaminoimidazole-succinocarboxamide synthase: XM25_10085.
- 1-(5'-Phosphoribosyl)-5-amino-4-(N-succinocarboxamide)-imidazole <=> 1-(5'-Phosphoribosyl)-5-amino-4-imidazolecarboxamide. 1-(5'-Phosphoribosyl)-5-amino-4-(N-succinocarboxamide)-imidazole <=> Fumarate + 1-(5'-Phosphoribosyl)-5-amino-4-imidazolecarboxamide (R04559, EC 4.3.2.2). Catalysed by adenylosuccinate lyase: XM25_10065.
- 1-(5'-Phosphoribosyl)-5-amino-4-imidazolecarboxamide <=> 1-(5'-Phosphoribosyl)-5-formamido-4-imidazolecarboxamide. 10-Formyltetrahydrofolate + 1-(5'-Phosphoribosyl)-5-amino-4-imidazolecarboxamide <=> Tetrahydrofolate + 1-(5'-Phosphoribosyl)-5-formamido-4-imidazolecarboxamide (R04560, EC 2.1.2.3). Catalysed by phosphoribosylaminoimidazolecarboxamide formyltransferase / IMP cyclohydrolase: purH.
- (2S,3S)-3-Hydroxy-2-methylbutanoyl-CoA <=> 2-Methylacetoacetyl-CoA. (2S,3S)-3-Hydroxy-2-methylbutanoyl-CoA + NAD+ <=> 2-Methylacetoacetyl-CoA + NADH + H+ (R04203, EC 1.1.1.35). Catalysed by 3-hydroxyacyl-CoA dehydrogenase / enoyl-CoA hydratase / 3-hydroxybutyryl-CoA epimerase: XM25_14550.
- (2S,3S)-3-Hydroxy-2-methylbutanoyl-CoA <=> 2-Methylbut-2-enoyl-CoA. (2S,3S)-3-Hydroxy-2-methylbutanoyl-CoA <=> 2-Methylbut-2-enoyl-CoA + H2O (R04204, EC 4.2.1.17). Catalysed by 3-hydroxyacyl-CoA dehydrogenase / enoyl-CoA hydratase / 3-hydroxybutyryl-CoA epimerase: XM25_14550.
- 2-Octaprenyl-6-methoxy-1,4-benzoquinone <=> 2-Octaprenyl-3-methyl-6-methoxy-1,4-benzoquinone. 2-Octaprenyl-6-methoxy-1,4-benzoquinone + S-Adenosyl-L-methionine <=> 2-Octaprenyl-3-methyl-6-methoxy-1,4-benzoquinone + S-Adenosyl-L-homocysteine (R04990). Catalysed by demethylmenaquinone methyltransferase / 2-methoxy-6-polyprenyl-1,4-benzoquinol methylase: UbiE.
- Ethanol <=> Acetaldehyde. Ethanol + 2 Ferricytochrome c <=> 2 Ferrocytochrome c + Acetaldehyde + 2 H+ (R05198, EC 1.1.2.8). Catalysed by alcohol dehydrogenase (cytochrome c): XM25_04430, XM25_08630, XM25_13135, XM25_22055.
- 2-Octaprenyl-3-methyl-5-hydroxy-6-methoxy-1,4-benzoquinone <=> Ubiquinone-8. 2-Octaprenyl-3-methyl-5-hydroxy-6-methoxy-1,4-benzoquinone + S-Adenosyl-L-methionine <=> Ubiquinone-8 + S-Adenosyl-L-homocysteine (R05614, EC 2.1.1.64). Catalysed by 2-polyprenyl-6-hydroxyphenyl methylase / 3-demethylubiquinone-9 3-methyltransferase: XM25_15530.
- meso-2,3-Butanediol <=> (R)-Acetoin. meso-2,3-Butanediol + NAD+ <=> (R)-Acetoin + NADH + H+ (R10505, EC 1.1.1.-). Catalysed by meso-butanediol dehydrogenase / (S,S)-butanediol dehydrogenase / diacetyl reductase: XM25_03460.
- UDP-glucose <=> D-Glucose 1-phosphate. UTP + D-Glucose 1-phosphate <=> Diphosphate + UDP-glucose (R00289, EC 2.7.7.9). Catalysed by UTP--glucose-1-phosphate uridylyltransferase: XM25_08720, XM25_14695.
- UDP-glucose <=> Amylose. UDP-glucose + Amylose <=> UDP + Amylose (R00292, EC 2.4.1.11). Catalysed by glycogen synthase: XM25_01953.
- D-Fructose <=> D-Fructose 6-phosphate. ATP + D-Fructose <=> ADP + D-Fructose 6-phosphate (R00760, EC 2.7.1.4). Catalysed by fructokinase: XM25_14875.
- Sucrose <=> D-Fructose. Sucrose + H2O <=> D-Fructose + D-Glucose (R00801, EC 3.2.1.20). Catalysed by alpha-glucosidase: XM25_00415, XM25_00500.
- Links UDP-glucose and UDP-6-sulfoquinovose. UDP-glucose + Sulfite <=> UDP-6-sulfoquinovose + H2O (R05775, EC 3.13.1.1). Catalysed by UDP-sulfoquinovose synthase: XM25_06265.
- Prephytoene diphosphate <=> all-trans-Phytoene + Diphosphate (R07270, EC 2.5.1.32). Catalysed by 15-cis-phytoene synthase: XM25_07265.
- Enzyme N6-(dihydrolipoyl)lysine + NAD+ <=> Enzyme N6-(lipoyl)lysine + NADH + H+ (R07618, EC 1.8.1.4). Catalysed by dihydrolipoyl dehydrogenase: XM25_06725, XM25_17270.

## Other genes on the map
- PlsX (XM25_05625): glycerol-3-phosphate acyltransferase PlsX [K03621; EC 2.3.1.274]

## Modules complete in this genome
- Valine/isoleucine biosynthesis, pyruvate => valine / 2-oxobutanoate => isoleucine (M00019)
- Cysteine biosynthesis, serine => cysteine (M00021)
- Shikimate pathway, phosphoenolpyruvate + erythrose-4P => chorismate (M00022)
- Tryptophan biosynthesis, chorismate => tryptophan (M00023)
- Leucine biosynthesis, 2-oxoisovalerate => 2-oxoisocaproate (M00432)
- dTDP-L-Rha biosynthesis, Glc-1P => dTDP-L-Rha (M00793)
